One subsystem of SRR9275175.asm1 (Gibbons-Lab/2021_microbiome_course_data), a genome-scale metabolic model of an organism or community that the file does not name: 4 reactions and 2 genes.
The model file names no subsystems; reactions are grouped by the subsystem or pathway that their identifiers have in BiGG, VMH, KEGG or MetaCyc, so a group may be only a fragment of its pathway.

- Dehydroglycine + H2O + H+ => Glyoxylate + Ammonium in the cytosol. Dehydroglycine Hydratase, spontaneous (no gene).
- Glyoxylate + H+ + NADH => Glycolate + NAD+ in the cytosol. Glycolate dehydrogenase (NAD) (EC 1.1.1.26, 1.1.1.29, 1.1.1.79), encoded by k141_70_37. Rhea 18229, 18230; KEGG R00717; MetaNetX MNXR100331.
- Glyoxylate + H+ + NADPH => Glycolate + NADP+ in the cytosol. Glycolate dehydrogenase (NADP) (EC 1.1.1.79), encoded by k141_70_37. Rhea 10992, 10993; KEGG R00465; MetaNetX MNXR100332.
- ATP + (R)-Glycerate => 3-Phospho-D-glycerate + ADP + H+ in the cytosol. Glycerate kinase (EC 2.7.1.31), encoded by k141_122_71. Rhea 23516, 23517; KEGG R01514; MetaNetX MNXR100328.

Subsystem: Glyoxylate Metabolism